39777.9 (emmamglass/PATHGENN): Selenocompound metabolism
Organism: Veillonella atypica
9 reactions and 18 genes.
The model file names no subsystems; reactions are grouped by the subsystem or pathway that their identifiers have in BiGG, VMH, KEGG or MetaCyc, so a group may be only a fragment of its pathway.
Identifiers like rpc:RPC_4017 are KEGG genes, often of other species, which seem to stand in for this genome's matching genes.

- Selenate + ATP <=> PPi + Adenylylselenate in the cytosol. ATP:selenate adenylyltransferase (EC 2.7.7.4), encoded by rpc:RPC_4017 or gao:A2G06_08380 or gur:Gura_3828 or bgz:XH91_06245 or bob:GN304_01215 or rha:RHA1_ro01267 or gbm:Gbem_1629.
- Se-Methylselenocysteine + H2O <=> Methaneselenol + NH3 + Pyruvate in the cytosol. Se-methyl-L-selenocysteine methaneselenol-lyase (deaminating; pyruvate-forming) (EC 4.4.1.16), encoded by idt:C5610_00770.
- H2O + Selenocystathionine <=> Selenohomocysteine + NH3 + Pyruvate in the cytosol. Selenocystathionine L-homocysteine-lyase (deaminating) (EC 4.4.1.8), encoded by vat:B7L28_08860 or vat:B7L28_01500.
- 5-Methyltetrahydropteroyltri-L-glutamate + Selenohomocysteine <=> Tetrahydropteroyltri-L-glutamate + Selenomethionine in the cytosol. 5-methyltetrahydropteroyltri-L-glutamate:L-selenohomocysteine Se-methyltransferase (EC 2.1.1.13, 2.1.1.14), encoded by eel:EUBELI_01383 or vat:B7L28_03000 or daa:AKL17_2636 or vat:B7L28_09390.
- Selenomethionine + H2O <=> Methaneselenol + NH3 + 2-Oxobutyrate in the cytosol. Selenomethionine methanethiol-lyase (deaminating) (EC 4.4.1.1, 4.4.1.11), encoded by idt:C5610_00770.
- Methylselenic acid + 2 NADPH + 3 H+ <=> 2 H2O + 2 NADP + Methaneselenol in the cytosol. methaneselenol:NADP+ oxidoreductase (EC 1.8.1.9), encoded by mxe:MYXE_28560 or tfa:BW733_11380.
- 3 NADPH + 4 H+ + Selenite <=> 3 H2O + 3 NADP + Selenide in the cytosol. Hydrogen selenide:NADP+ oxidoreductase (EC 1.8.1.-, 1.8.1.9), encoded by mxe:MYXE_28560 or tfa:BW733_11380.
- H2O + ATP + Selenide <=> Selenophosphate + Phosphate + AMP + H+ in the cytosol. Selenide,Water Dikinase (EC 2.7.9.3), encoded by vat:B7L28_01740.
- O-Phosphorylhomoserine + Selenocysteine <=> Phosphate + Selenocystathionine in the cytosol. O-phosphorylhomoserine phosphate-lyase (adding selenocysteine) (EC 2.5.1.48), encoded by vat:B7L28_01495.